ModelinRefCondition_hcys_L_c (bgoli/cbmpy-dev): Transport
Organism: an organism or community that the file does not name
35 reactions.
The model file names no subsystems; reactions are grouped by the subsystem or pathway that their identifiers have in BiGG, VMH, KEGG or MetaCyc, so a group may be only a fragment of its pathway.

1. ETOHtpp
   Ethanol [periplasm] <=> Ethanol [cytosol]

2. D-fructose transport in via proton symport (periplasm) (FRUt3)
   H+ [periplasm] + D-Fructose [periplasm] => H+ [cytosol] + D-Fructose [cytosol]

3. sucrose ABC transporter (periplasm) (SUCRabcpp_syn)
   ATP [cytosol] + H2O [cytosol] + Sucrose [periplasm] => ADP [cytosol] + H+ [cytosol] + Phosphate [cytosol] + Sucrose [cytosol]

4. pyruvate transport via diffusion (periplasm to cytosol) (PYRtpp)
   H+ [periplasm] + Pyruvate [periplasm] <=> H+ [cytosol] + Pyruvate [cytosol]

5. spermidine transport in via proton symport (SPMDt2pp)
   H+ [periplasm] + Spermidine [periplasm] => H+ [cytosol] + Spermidine [cytosol]

6. alpha-ketoglutarate transport via diffusion (periplasm to cytosol) (AKGtpp)
   H+ [periplasm] + 2-Oxoglutarate [periplasm] <=> H+ [cytosol] + 2-Oxoglutarate [cytosol]

7. Cobalt (Co+2) ABC transporter (periplasm) (COBALT2abcpp_syn)
   ATP [cytosol] + H2O [cytosol] + Co2+ [periplasm] => ADP [cytosol] + H+ [cytosol] + Phosphate [cytosol] + Co2+ [cytosol]

8. ARGDH
   H2O [cytosol] + L-Arginine [cytosol] + FAD [cytosol] => Ammonium [cytosol] + 5-Guanidino-2-oxopentanoate [cytosol] + FADH2 [extracellular space]

9. Photon transport ext (PHOtex)
   Photon [extracellular space] <=> Photon [periplasm]

10. Photon transport pp (PHOtpp)
   Photon [periplasm] <=> Photon [cytosol]

11. Copper (Cu+2) ABC transporter (periplasm) (CU2abcpp_syn)
   ATP [cytosol] + H2O [cytosol] + Cu2+ [periplasm] => ADP [cytosol] + H+ [cytosol] + Phosphate [cytosol] + Cu2+ [cytosol]

12. Copper (Cu+2) ABC transporter (periplasm) (CU2abcu_syn), EC 3.6.3, 3.6.3.4
   ATP [cytosol] + H2O [cytosol] + Cu2+ [cytosol] => ADP [cytosol] + H+ [cytosol] + Phosphate [cytosol] + Cu2+ [thylakoid lumen]

13. Active co2 transporter facilitator (tilacoide) (NDH1_3u)
   3 H+ [cytosol] + H2O [cytosol] + NADPH [cytosol] + Plastoquinone [thylakoid lumen] + CO2 [periplasm] => NADP+ [cytosol] + Bicarbonate [cytosol] + 3 H+ [thylakoid lumen] + Plastoquinol [thylakoid lumen]

14. succinate transport via diffusion (periplasm to cytosol) (SUCCtpp)
   H+ [periplasm] + Succinate [periplasm] <=> H+ [cytosol] + Succinate [cytosol]

15. SUCD2pp
   Plastoquinone [periplasm] + FADH2 [extracellular space] => Plastoquinol [periplasm] + FAD [cytosol]

16. glycine transport via ABC system (GLYabcpp)
   ATP [cytosol] + H2O [cytosol] + Glycine [periplasm] => ADP [cytosol] + H+ [cytosol] + Phosphate [cytosol] + Glycine [cytosol]

17. Glucosylglycerol transport via diffusion (extracellular to periplasm) (GLCGLYCtex)
   2-(beta-D-Glucosyl)-sn-glycerol [extracellular space] <=> 2-(beta-D-Glucosyl)-sn-glycerol [periplasm]

18. Glucosylglycerol ABC transporter (periplasm) (GLCGLYCabcpp_syn)
   ATP [cytosol] + H2O [cytosol] + 2-(beta-D-Glucosyl)-sn-glycerol [periplasm] => ADP [cytosol] + H+ [cytosol] + Phosphate [cytosol] + 2-(beta-D-Glucosyl)-sn-glycerol [cytosol]

19. pyruvate transport via diffusion (periplasm to cytosol) (CITtpp)
   H+ [periplasm] + Citrate [periplasm] <=> H+ [cytosol] + Citrate [cytosol]

20. SUCD2u
   Plastoquinone [thylakoid lumen] + FADH2 [extracellular space] => Plastoquinol [thylakoid lumen] + FAD [cytosol]

21. Ni (Ni+2) transport via diffusion (extracellular to periplasm) (Ni2tex)
   nickel [extracellular space] <=> nickel [periplasm]

22. Nickle (Ni+2) ABC transporter (periplasm) (NI2abcpp_syn)
   ATP [cytosol] + H2O [cytosol] + nickel [periplasm] => ADP [cytosol] + H+ [cytosol] + Phosphate [cytosol] + nickel [cytosol]

23. L-serine transport via ABC system (periplasm) (SERabcpp)
   ATP [cytosol] + H2O [cytosol] + L-Serine [periplasm] => ADP [cytosol] + H+ [cytosol] + Phosphate [cytosol] + L-Serine [cytosol]

24. NDH2_pp
   H+ [cytosol] + NADH [cytosol] + Plastoquinone [periplasm] => NAD+ [cytosol] + Plastoquinol [periplasm]

25. Malate transport via diffusion (periplasm to cytosol) (MALtpp)
   H+ [periplasm] + L-Malate [periplasm] <=> H+ [cytosol] + L-Malate [cytosol]

26. Potasium transport via diffusion (extracellular to periplasm) (Kex)
   potassium [extracellular space] <=> potassium [periplasm]

27. Potasium ireversible transport (periplasm) (Ktpp)
   H+ [periplasm] + potassium [periplasm] => H+ [cytosol] + potassium [cytosol]

28. TRAP system glutamate simport (periplasm) (GLUttrappp)
   H+ [periplasm] + L-Glutamate [periplasm] => H+ [cytosol] + L-Glutamate [cytosol]

29. fumarate transport via diffusion (periplasm to cytosol) (FUMtpp)
   H+ [periplasm] + Fumarate [periplasm] <=> H+ [cytosol] + Fumarate [cytosol]

30. Active co2 transporter facilitator (periplasm) (NDH1_4pp)
   3 H+ [cytosol] + H2O [cytosol] + NADPH [cytosol] + Plastoquinone [periplasm] + CO2 [periplasm] => NADP+ [cytosol] + Bicarbonate [cytosol] + 3 H+ [periplasm] + Plastoquinol [periplasm]

31. O2 transport (diffusion), pp (O2tc)
   O2 [periplasm] <=> O2 [cytosol]

32. BiomassPept
   Peptidoglycan subunit of Synechocystis sp. PCC8603 [periplasm] + 0.83 ATP [cytosol] + 0.83 H2O [cytosol] => 0.83 ADP [cytosol] + 0.83 Phosphate [cytosol] + 0.83 H+ [cytosol] + Biomass Peptidoglycan [periplasm]

33. 23DBtex
   butane-2,3-diol [extracellular space] <=> butane-2,3-diol [periplasm]

34. 23DBtpp
   butane-2,3-diol [periplasm] <=> butane-2,3-diol [cytosol]

35. iron (III) transport via ABC system (FE3abc), EC 3.6.3.30
   ATP [cytosol] + H2O [cytosol] + Fe3+ [periplasm] => ADP [cytosol] + H+ [cytosol] + Phosphate [cytosol] + Fe3+ [cytosol]